Pentose and glucuronate interconversions in Bifidobacterium longum longum CCUG 52486
Subsystem of AGORA 1.03 Bifidobacterium longum longum CCUG 52486, a genome-scale metabolic model of Bifidobacterium longum longum CCUG 52486. It holds 6 reactions and 6 genes.

1. L-arabinitol:NADP oxidoreductase (ABTOXy)
   L-arabinitol + Nicotinamide adenine dinucleotide phosphate <=> L-arabinose + proton + Nicotinamide adenine dinucleotide phosphate - reduced  (cytosol)
   Genes: 537937.5.peg.244

2. L-arabinose isomerase (ARAI), EC 5.3.1.4, 5.3.1.5
   L-arabinose <=> L-Ribulose  (cytosol)
   Genes: 537937.5.peg.263

3. L-ribulose-5-phosphate 3-epimerase (RB5PE)
   L-Ribulose 5-phosphate <=> L-Xylulose 5-phosphate  (cytosol)
   Genes: 537937.5.peg.885

4. L-ribulose-phosphate 4-epimerase (RBP4E), EC 5.1.3.4
   L-Ribulose 5-phosphate <=> D-xylulose 5-phosphate(2-)  (cytosol)
   Genes: 537937.5.peg.264

5. UDPglucoseNAD+ oxidoreductase (UDPGDr)
   Water + 2 Nicotinamide adenine dinucleotide + UDPglucose <=> 3 proton + 2 Nicotinamide adenine dinucleotide - reduced + UDP-D-glucuronate  (cytosol)
   Genes: 537937.5.peg.1681

6. xylose isomerase (XYLI1), EC 5.3.1.5
   aldehydo-D-xylose <=> D-xylulose  (cytosol)
   Genes: 537937.5.peg.1249